Pathway: Carbon metabolism - Aeromonas hydrophila MX16A
KEGG pathway aaj01200
Organism: Aeromonas hydrophila MX16A (Prokaryotes > Bacteria > other Gammaproteobacteria > Aeromonas)
Genes are placed on KEGG's reference pathway by orthology. The organism may not use every step.
Class: Pathway map

Glycolysis (Embden-Meyerhof pathway), glucose => pyruvate (module M00001, complete in this genome):
1. alpha-D-Glucose => alpha-D-Glucose 6-phosphate. ATP + alpha-D-Glucose <=> ADP + alpha-D-Glucose 6-phosphate (R01786, EC 2.7.1.2). Catalysed by glucokinase: BOQ57_06575. Alternatively: Polyphosphate + alpha-D-Glucose <=> Polyphosphate + alpha-D-Glucose 6-phosphate (R02189, EC 2.7.1.63). Catalysed by polyphosphate glucokinase: BOQ57_04540.
2. alpha-D-Glucose 6-phosphate <=> D-Fructose 6-phosphate (R13199, EC 5.3.1.9). Catalysed by glucose-6-phosphate isomerase, archaeal: BOQ57_10540.
3. D-Fructose 6-phosphate => D-Fructose 1,6-bisphosphate. ATP + D-Fructose 6-phosphate <=> ADP + D-Fructose 1,6-bisphosphate (R00756, EC 2.7.1.11). Catalysed by 6-phosphofructokinase 1: BOQ57_10350.
4. D-Fructose 1,6-bisphosphate <=> Glycerone phosphate + D-Glyceraldehyde 3-phosphate (R01068, EC 4.1.2.13). Catalysed by fructose-bisphosphate aldolase, class II: BOQ57_03870.
5. Glycerone phosphate <=> D-Glyceraldehyde 3-phosphate. D-Glyceraldehyde 3-phosphate <=> Glycerone phosphate (R01015, EC 5.3.1.1). Catalysed by triosephosphate isomerase (TIM): BOQ57_10355, BOQ57_16940.
6. D-Glyceraldehyde 3-phosphate <=> 3-Phospho-D-glyceroyl phosphate. D-Glyceraldehyde 3-phosphate + Orthophosphate + NAD+ <=> 3-Phospho-D-glyceroyl phosphate + NADH + H+ (R01061, EC 1.2.1.12). Catalysed by glyceraldehyde 3-phosphate dehydrogenase (phosphorylating): BOQ57_17215, BOQ57_18880.
7. 3-Phospho-D-glyceroyl phosphate <=> 3-Phospho-D-glycerate. ATP + 3-Phospho-D-glycerate <=> ADP + 3-Phospho-D-glyceroyl phosphate (R01512, EC 2.7.2.3). Catalysed by phosphoglycerate kinase: BOQ57_03865.
8. 3-Phospho-D-glycerate <=> 2-Phospho-D-glycerate. 2-Phospho-D-glycerate <=> 3-Phospho-D-glycerate (R01518, EC 5.4.2.12). Catalysed by 2,3-bisphosphoglycerate-independent phosphoglycerate mutase: BOQ57_01360.
9. 2-Phospho-D-glycerate <=> Phosphoenolpyruvate. 2-Phospho-D-glycerate <=> Phosphoenolpyruvate + H2O (R00658, EC 4.2.1.11). Catalysed by enolase 1/2/3: BOQ57_04065.
10. Phosphoenolpyruvate => Pyruvate. ATP + Pyruvate <=> ADP + Phosphoenolpyruvate (R00200, EC 2.7.1.40). Catalysed by pyruvate kinase: BOQ57_06565, BOQ57_15645.

Citrate cycle (TCA cycle, Krebs cycle) (module M00009, complete in this genome):
1. Acetyl-CoA + Oxaloacetate <=> Citrate. Citrate + CoA <=> Acetyl-CoA + H2O + Oxaloacetate (R00351, EC 2.3.3.1, 2.3.3.5). Catalysed by citrate synthase: BOQ57_09690; 2-methylcitrate synthase: BOQ57_10985.
2. Citrate => Isocitrate. Citrate <=> cis-Aconitate + H2O (R01325, EC 4.2.1.3). Catalysed by aconitate hydratase 2 / 2-methylisocitrate dehydratase: BOQ57_20125. Then: Isocitrate <=> cis-Aconitate + H2O (R01900, EC 4.2.1.3). Catalysed by aconitate hydratase 2 / 2-methylisocitrate dehydratase: BOQ57_20125. Alternatively: Citrate <=> Isocitrate (R01324, EC 4.2.1.3). Catalysed by aconitate hydratase 2 / 2-methylisocitrate dehydratase: BOQ57_20125.
3. Isocitrate => 2-Oxoglutarate. Isocitrate + NADP+ <=> Oxalosuccinate + NADPH + H+ (R01899, EC 1.1.1.42). Catalysed by isocitrate dehydrogenase: BOQ57_07010. Then: Oxalosuccinate <=> 2-Oxoglutarate + CO2 (R00268, EC 1.1.1.42). Catalysed by isocitrate dehydrogenase: BOQ57_07010. Alternatively: Isocitrate + NADP+ <=> 2-Oxoglutarate + CO2 + NADPH + H+ (R00267, EC 1.1.1.42). Catalysed by isocitrate dehydrogenase: BOQ57_07010. Alternatively: Isocitrate + NAD+ <=> 2-Oxoglutarate + CO2 + NADH + H+ (R00709, EC 1.1.1.41). Catalysed by isocitrate dehydrogenase (NAD+): BOQ57_05585.
4. 2-Oxoglutarate + Enzyme N6-(lipoyl)lysine => [Dihydrolipoyllysine-residue succinyltransferase] S-succinyldihydrolipoyllysine. 2-Oxoglutarate + Thiamin diphosphate <=> 3-Carboxy-1-hydroxypropyl-ThPP + CO2 (R00621, EC 1.2.4.2). Catalysed by 2-oxoglutarate dehydrogenase E1 component: BOQ57_09715. Then: 3-Carboxy-1-hydroxypropyl-ThPP + Enzyme N6-(lipoyl)lysine <=> [Dihydrolipoyllysine-residue succinyltransferase] S-succinyldihydrolipoyllysine + Thiamin diphosphate (R03316, EC 1.2.4.2). Catalysed by 2-oxoglutarate dehydrogenase E1 component: BOQ57_09715. Alternatively: 2-Oxoglutarate + Enzyme N6-(lipoyl)lysine <=> [Dihydrolipoyllysine-residue succinyltransferase] S-succinyldihydrolipoyllysine + CO2 (R01700, EC 1.2.4.2). Catalysed by 2-oxoglutarate dehydrogenase E1 component: BOQ57_09715.
5. [Dihydrolipoyllysine-residue succinyltransferase] S-succinyldihydrolipoyllysine => Succinyl-CoA + Enzyme N6-(dihydrolipoyl)lysine. Succinyl-CoA + Enzyme N6-(dihydrolipoyl)lysine <=> CoA + [Dihydrolipoyllysine-residue succinyltransferase] S-succinyldihydrolipoyllysine (R02570, EC 2.3.1.61). Catalysed by 2-oxoglutarate dehydrogenase E2 component (dihydrolipoamide succinyltransferase): BOQ57_09720.
6. Enzyme N6-(dihydrolipoyl)lysine => Enzyme N6-(lipoyl)lysine. Enzyme N6-(dihydrolipoyl)lysine + NAD+ <=> Enzyme N6-(lipoyl)lysine + NADH + H+ (R07618, EC 1.8.1.4). Catalysed by dihydrolipoyl dehydrogenase: BOQ57_20150.
7. Succinyl-CoA <=> Succinate. ATP + Succinate + CoA <=> ADP + Orthophosphate + Succinyl-CoA (R00405, EC 6.2.1.5). Catalysed by succinyl-CoA synthetase alpha subunit: BOQ57_09730; succinyl-CoA synthetase beta subunit: BOQ57_09725.
8. Succinate <=> Fumarate. Quinone + Succinate <=> Hydroquinone + Fumarate (R02164, EC 1.3.5.1). Catalysed by succinate dehydrogenase flavoprotein subunit: BOQ57_09705; succinate dehydrogenase iron-sulfur subunit: BOQ57_09710; succinate dehydrogenase cytochrome b subunit: BOQ57_09695; succinate dehydrogenase membrane anchor subunit: BOQ57_09700; succinate dehydrogenase flavoprotein subunit: BOQ57_16445; succinate dehydrogenase iron-sulfur subunit: BOQ57_16450; succinate dehydrogenase subunit C: BOQ57_16455; succinate dehydrogenase subunit D: BOQ57_16460.
9. Fumarate <=> (S)-Malate. (S)-Malate <=> Fumarate + H2O (R01082, EC 4.2.1.2). Catalysed by fumarate hydratase, class I: BOQ57_10100; fumarate hydratase, class II: BOQ57_16865.
10. (S)-Malate <=> Oxaloacetate. (S)-Malate + NAD+ <=> Oxaloacetate + NADH + H+ (R00342, EC 1.1.1.37). Catalysed by malate dehydrogenase: BOQ57_03220.

Pentose phosphate pathway, non-oxidative phase, fructose-6P => ribose-5P (module M00007, complete in this genome):
1. D-Fructose 6-phosphate + D-Glyceraldehyde 3-phosphate <=> D-Erythrose 4-phosphate + D-Xylulose 5-phosphate (R01067, EC 2.2.1.1). Catalysed by transketolase: BOQ57_15995.
2. D-Erythrose 4-phosphate + D-Fructose 6-phosphate <=> Sedoheptulose 7-phosphate + D-Glyceraldehyde 3-phosphate. Sedoheptulose 7-phosphate + D-Glyceraldehyde 3-phosphate <=> D-Erythrose 4-phosphate + D-Fructose 6-phosphate (R08575, EC 2.2.1.2). Catalysed by transaldolase: BOQ57_16085.
3. Sedoheptulose 7-phosphate + D-Glyceraldehyde 3-phosphate <=> D-Ribose 5-phosphate + D-Xylulose 5-phosphate (R01641, EC 2.2.1.1). Catalysed by transketolase: BOQ57_15995.
4. D-Xylulose 5-phosphate <=> D-Ribulose 5-phosphate. D-Ribulose 5-phosphate <=> D-Xylulose 5-phosphate (R01529, EC 5.1.3.1). Catalysed by ribulose-phosphate 3-epimerase: BOQ57_16330.
5. D-Ribulose 5-phosphate <=> D-Ribose 5-phosphate. D-Ribose 5-phosphate <=> D-Ribulose 5-phosphate (R01056, EC 5.3.1.6). Catalysed by ribose 5-phosphate isomerase A: BOQ57_14025.

Methylcitrate cycle (module M00982, complete in this genome):
1. Oxaloacetate + Propanoyl-CoA <=> 2-Methylcitrate. 2-Methylcitrate + CoA <=> Propanoyl-CoA + Oxaloacetate + H2O (R00931, EC 2.3.3.5). Catalysed by 2-methylcitrate synthase: BOQ57_10985.
2. 2-Methylcitrate => 2-Methyl-trans-aconitate. Reaction R11263. No gene is listed for this step.
3. 2-Methyl-trans-aconitate => (Z)-But-2-ene-1,2,3-tricarboxylate. Reaction R11264. No gene is listed for this step.
  Alternative to steps 2-3: 2-Methylcitrate => (Z)-But-2-ene-1,2,3-tricarboxylate. 2-Methylcitrate <=> (Z)-But-2-ene-1,2,3-tricarboxylate + H2O (R04424, EC 4.2.1.79). Catalysed by 2-methylcitrate dehydratase: BOQ57_10980.
4. (Z)-But-2-ene-1,2,3-tricarboxylate <=> (2S,3R)-3-Hydroxybutane-1,2,3-tricarboxylate. (2S,3R)-3-Hydroxybutane-1,2,3-tricarboxylate <=> (Z)-But-2-ene-1,2,3-tricarboxylate + H2O (R04425, EC 4.2.1.99). Catalysed by aconitate hydratase 2 / 2-methylisocitrate dehydratase: BOQ57_20125.
5. (2S,3R)-3-Hydroxybutane-1,2,3-tricarboxylate <=> Succinate. (2S,3R)-3-Hydroxybutane-1,2,3-tricarboxylate <=> Pyruvate + Succinate (R00409, EC 4.1.3.30). Catalysed by isocitrate/methylisocitrate lyase: BOQ57_14455; methylisocitrate lyase: BOQ57_10990.
6. Succinate <=> Fumarate. Reaction R02164 (BOQ57_09705, BOQ57_09710, BOQ57_09695, BOQ57_09700, BOQ57_16445, BOQ57_16450, BOQ57_16455, BOQ57_16460), as in step 8 of module M00009.
7. Fumarate <=> (S)-Malate. Reaction R01082 (BOQ57_10100, BOQ57_16865), as in step 9 of module M00009.
8. (S)-Malate <=> Oxaloacetate. Reaction R00342 (BOQ57_03220), as in step 10 of module M00009.

Glyoxylate cycle (module M00012, complete in this genome):
1. Acetyl-CoA + Oxaloacetate <=> Citrate. Reaction R00351 (BOQ57_09690, BOQ57_10985), as in step 1 of module M00009.
2. Citrate => cis-Aconitate. Reaction R01325 (BOQ57_20125), as in step 2 of module M00009.
3. cis-Aconitate => Isocitrate. Reaction R01900 (BOQ57_20125), as in step 2 of module M00009.
4. Isocitrate => Glyoxylate. Isocitrate <=> Succinate + Glyoxylate (R00479, EC 4.1.3.1). Catalysed by isocitrate/methylisocitrate lyase: BOQ57_14455.
5. Acetyl-CoA + Glyoxylate <=> (S)-Malate. (S)-Malate + CoA <=> Acetyl-CoA + H2O + Glyoxylate (R00472, EC 2.3.3.9). Catalysed by malate synthase: BOQ57_14450.
6. (S)-Malate <=> Oxaloacetate. Reaction R00342 (BOQ57_03220), as in step 10 of module M00009.

Glycine cleavage system (module M00621, complete in this genome):
1. Glycine + Lipoylprotein <=> [Protein]-S8-aminomethyldihydrolipoyllysine + CO2 (R03425, EC 1.4.4.2). Catalysed by glycine cleavage system P protein (glycine dehydrogenase): BOQ57_08430.
2. [Protein]-S8-aminomethyldihydrolipoyllysine + Tetrahydrofolate <=> Dihydrolipoylprotein + 5,10-Methylenetetrahydrofolate + Ammonia (R04125, EC 2.1.2.10). Catalysed by glycine cleavage system T protein (aminomethyltransferase): gcvT (BOQ57_08420).
3. Dihydrolipoylprotein => Lipoylprotein. Dihydrolipoylprotein + NAD+ <=> Lipoylprotein + NADH + H+ (R03815, EC 1.8.1.4). Catalysed by dihydrolipoyl dehydrogenase: BOQ57_20150.
4. From the substrate of step 2: Glycine + Tetrahydrofolate => Ammonia + 5,10-Methylenetetrahydrofolate. Glycine + Tetrahydrofolate + NAD+ <=> 5,10-Methylenetetrahydrofolate + Ammonia + CO2 + NADH + H+ (R01221, EC 1.4.1.27). Catalysed by glycine cleavage system P protein (glycine dehydrogenase): BOQ57_08430; dihydrolipoyl dehydrogenase: BOQ57_20150; glycine cleavage system T protein (aminomethyltransferase): gcvT; glycine cleavage system H protein: BOQ57_08425.

Serine biosynthesis, glycerate-3P => serine (module M00020, complete in this genome):
1. 3-Phospho-D-glycerate => 3-Phosphonooxypyruvate. 3-Phospho-D-glycerate + NAD+ <=> 3-Phosphonooxypyruvate + NADH + H+ (R01513, EC 1.1.1.95). Catalysed by D-3-phosphoglycerate dehydrogenase / 2-oxoglutarate reductase: BOQ57_14030, BOQ57_17170.
2. 3-Phosphonooxypyruvate => O-Phospho-L-serine. O-Phospho-L-serine + 2-Oxoglutarate <=> 3-Phosphonooxypyruvate + L-Glutamate (R04173, EC 2.6.1.52). Catalysed by phosphoserine aminotransferase: BOQ57_12600.
3. O-Phospho-L-serine => L-Serine. O-Phospho-L-serine + H2O <=> L-Serine + Orthophosphate (R00582, EC 3.1.3.3). Catalysed by phosphoserine phosphatase: BOQ57_19205.

Pyruvate oxidation, pyruvate => acetyl-CoA (module M00307, complete in this genome):
1. Pyruvate + Thiamin diphosphate => 2-(alpha-Hydroxyethyl)thiamine diphosphate. Pyruvate + Thiamin diphosphate <=> 2-(alpha-Hydroxyethyl)thiamine diphosphate + CO2 (R00014, EC 1.2.4.1). Catalysed by pyruvate dehydrogenase E1 component: BOQ57_20160.
2. 2-(alpha-Hydroxyethyl)thiamine diphosphate + Enzyme N6-(lipoyl)lysine <=> [Dihydrolipoyllysine-residue acetyltransferase] S-acetyldihydrolipoyllysine + Thiamin diphosphate (R03270, EC 1.2.4.1). Catalysed by pyruvate dehydrogenase E1 component: BOQ57_20160.
3. [Dihydrolipoyllysine-residue acetyltransferase] S-acetyldihydrolipoyllysine => Acetyl-CoA + Enzyme N6-(dihydrolipoyl)lysine. Acetyl-CoA + Enzyme N6-(dihydrolipoyl)lysine <=> CoA + [Dihydrolipoyllysine-residue acetyltransferase] S-acetyldihydrolipoyllysine (R02569, EC 2.3.1.12). Catalysed by pyruvate dehydrogenase E2 component (dihydrolipoyllysine-residue acetyltransferase): aceF (BOQ57_20155).
  Alternative to steps 1-3: Pyruvate => Acetyl-CoA. Pyruvate + CoA + NAD+ <=> Acetyl-CoA + CO2 + NADH + H+ (R00209, EC 1.2.1.104). Catalysed by pyruvate dehydrogenase E1 component: BOQ57_20160; dihydrolipoyl dehydrogenase: BOQ57_20150; pyruvate dehydrogenase E2 component (dihydrolipoyllysine-residue acetyltransferase): aceF. Alternatively: 2 Reduced ferredoxin + Acetyl-CoA + CO2 + 2 H+ <=> 2 Oxidized ferredoxin + Pyruvate + CoA (R01196, EC 1.2.7.1). Catalysed by pyruvate-ferredoxin/flavodoxin oxidoreductase: BOQ57_07235, BOQ57_16275. Alternatively: Pyruvate + CoA + Oxidized flavodoxin <=> Acetyl-CoA + CO2 + Reduced flavodoxin (R10866, EC 1.2.8.1). Catalysed by pyruvate-ferredoxin/flavodoxin oxidoreductase: BOQ57_07235, BOQ57_16275.
4. Enzyme N6-(dihydrolipoyl)lysine => Enzyme N6-(lipoyl)lysine. Reaction R07618 (BOQ57_20150), as in step 6 of module M00009.

Cysteine biosynthesis, serine => cysteine (module M00021, complete in this genome):
1. L-Serine => O-Acetyl-L-serine. L-Serine + Acetyl-CoA <=> O-Acetyl-L-serine + CoA (R00586, EC 2.3.1.30). Catalysed by serine O-acetyltransferase: BOQ57_00820.
2. O-Acetyl-L-serine + Hydrogen sulfide => L-Cysteine. O-Acetyl-L-serine + Hydrogen sulfide <=> L-Cysteine + Acetate (R00897, EC 2.5.1.47). Catalysed by cysteine synthase: BOQ57_15570.

Phosphate acetyltransferase-acetate kinase pathway, acetyl-CoA => acetate (module M00579, complete in this genome):
1. Acetyl-CoA <=> Acetyl phosphate. Acetyl-CoA + Orthophosphate <=> CoA + Acetyl phosphate (R00230, EC 2.3.1.8). Catalysed by phosphate acetyltransferase: BOQ57_04405; putative phosphotransacetylase: BOQ57_06455.
2. Acetyl phosphate <=> Acetate. ATP + Acetate <=> ADP + Acetyl phosphate (R00315, EC 2.7.2.1). Catalysed by acetate kinase: BOQ57_04410, BOQ57_18720.

Reductive pentose phosphate cycle (Calvin cycle) (module M00165, partly present):
1. CO2 + D-Ribulose 1,5-bisphosphate => 3-Phospho-D-glycerate. Reaction R00024. No gene is listed for this step.
2. 3-Phospho-D-glycerate <=> 3-Phospho-D-glyceroyl phosphate. Reaction R01512 (BOQ57_03865), as in step 7 of module M00001.
3. 3-Phospho-D-glyceroyl phosphate <=> D-Glyceraldehyde 3-phosphate. Reaction R01061 (BOQ57_17215, BOQ57_18880), as in step 6 of module M00001.
4. D-Glyceraldehyde 3-phosphate <=> Glycerone phosphate. Reaction R01015 (BOQ57_10355, BOQ57_16940), as in step 5 of module M00001.
5. D-Glyceraldehyde 3-phosphate + Glycerone phosphate <=> D-Fructose 1,6-bisphosphate. Reaction R01068 (BOQ57_03870), as in step 4 of module M00001.
6. D-Fructose 1,6-bisphosphate => D-Fructose 6-phosphate. D-Fructose 1,6-bisphosphate + H2O <=> D-Fructose 6-phosphate + Orthophosphate (R00762, EC 3.1.3.11). Catalysed by fructose-1,6-bisphosphatase II: BOQ57_02240; fructose-1,6-bisphosphatase I: BOQ57_12480.
7. D-Fructose 6-phosphate + D-Glyceraldehyde 3-phosphate <=> D-Erythrose 4-phosphate + D-Xylulose 5-phosphate. Reaction R01067 (BOQ57_15995), as in step 1 of module M00007.
8. D-Erythrose 4-phosphate + Glycerone phosphate => Sedoheptulose 1,7-bisphosphate. Sedoheptulose 1,7-bisphosphate <=> Glycerone phosphate + D-Erythrose 4-phosphate (R01829, EC 4.1.2.13). Catalysed by fructose-bisphosphate aldolase, class II: BOQ57_03870.
9. From the product of step 7: D-Erythrose 4-phosphate + D-Fructose 6-phosphate <=> Sedoheptulose 7-phosphate + D-Glyceraldehyde 3-phosphate. Reaction R08575 (BOQ57_16085), as in step 2 of module M00007.
10. From the product of step 8: Sedoheptulose 1,7-bisphosphate => Sedoheptulose 7-phosphate. Reaction R01845. No gene is listed for this step.
11. Sedoheptulose 7-phosphate + D-Glyceraldehyde 3-phosphate <=> D-Ribose 5-phosphate + D-Xylulose 5-phosphate. Reaction R01641 (BOQ57_15995), as in step 3 of module M00007.
12. D-Ribose 5-phosphate <=> D-Ribulose 5-phosphate. Reaction R01056 (BOQ57_14025), as in step 5 of module M00007.
13. From the product of step 11: D-Xylulose 5-phosphate <=> D-Ribulose 5-phosphate. Reaction R01529 (BOQ57_16330), as in step 4 of module M00007.
14. D-Ribulose 5-phosphate => D-Ribulose 1,5-bisphosphate. ATP + D-Ribulose 5-phosphate <=> ADP + D-Ribulose 1,5-bisphosphate (R01523, EC 2.7.1.19). Catalysed by phosphoribulokinase: BOQ57_04890.

Reductive citrate cycle (Arnon-Buchanan cycle) (module M00173, partly present):
1. Acetyl-CoA <=> Pyruvate. Reaction R01196 (BOQ57_07235, BOQ57_16275), as in the alternative to steps 1-3 of module M00307. Alternatively: Reaction R10866 (BOQ57_07235, BOQ57_16275), as in the alternative to steps 1-3 of module M00307.
2. Pyruvate => Phosphoenolpyruvate. ATP + Pyruvate + H2O <=> AMP + Phosphoenolpyruvate + Orthophosphate (R00199, EC 2.7.9.2). Catalysed by pyruvate, water dikinase: BOQ57_13790.
3. Phosphoenolpyruvate => Oxaloacetate. Orthophosphate + Oxaloacetate <=> H2O + Phosphoenolpyruvate + CO2 (R00345, EC 4.1.1.31). Catalysed by phosphoenolpyruvate carboxylase: BOQ57_02865.
4. Oxaloacetate <=> (S)-Malate. Reaction R00342 (BOQ57_03220), as in step 10 of module M00009.
5. (S)-Malate <=> Fumarate. Reaction R01082 (BOQ57_10100, BOQ57_16865), as in step 9 of module M00009.
6. Fumarate <=> Succinate. Reaction R02164 (BOQ57_09705, BOQ57_09710, BOQ57_09695, BOQ57_09700, BOQ57_16445, BOQ57_16450, BOQ57_16455, BOQ57_16460), as in step 8 of module M00009.
7. Succinate <=> Succinyl-CoA. Reaction R00405 (BOQ57_09730, BOQ57_09725), as in step 7 of module M00009.
8. Succinyl-CoA <=> 2-Oxoglutarate. Reaction R01197. No gene is listed for this step.
9. 2-Oxoglutarate <=> Isocitrate. Reaction R00267 (BOQ57_07010), as in step 3 of module M00009.
10. Isocitrate => cis-Aconitate. Reaction R01900 (BOQ57_20125), as in step 2 of module M00009.
11. cis-Aconitate => Citrate. Reaction R01325 (BOQ57_20125), as in step 2 of module M00009.
12. Citrate => (3S)-Citryl-CoA. Reaction R01322. No gene is listed for this step.
13. (3S)-Citryl-CoA => Oxaloacetate + Acetyl-CoA. Reaction R00354. No gene is listed for this step.

Formaldehyde assimilation, serine pathway (module M00346, partly present):
1. Glycine => L-Serine. 5,10-Methylenetetrahydrofolate + Glycine + H2O <=> Tetrahydrofolate + L-Serine (R00945, EC 2.1.2.1). Catalysed by glycine hydroxymethyltransferase: glyA (BOQ57_17075).
2. L-Serine => Hydroxypyruvate. Reaction R00588. No gene is listed for this step.
3. Hydroxypyruvate => D-Glycerate. D-Glycerate + NAD+ <=> Hydroxypyruvate + NADH + H+ (R01388, EC 1.1.1.29). Catalysed by glycerate dehydrogenase: BOQ57_16555.
4. D-Glycerate => 2-Phospho-D-glycerate. Reaction R08572. No gene is listed for this step.
5. 2-Phospho-D-glycerate <=> Phosphoenolpyruvate. Reaction R00658 (BOQ57_04065), as in step 9 of module M00001.
6. Phosphoenolpyruvate => Oxaloacetate. Reaction R00345 (BOQ57_02865), as in step 3 of module M00173.
7. Oxaloacetate <=> (S)-Malate. Reaction R00342 (BOQ57_03220), as in step 10 of module M00009.
8. (S)-Malate => L-Malyl-CoA. Reaction R01256. No gene is listed for this step.
9. L-Malyl-CoA <=> Glyoxylate. Reaction R00473. No gene is listed for this step.
10. Glyoxylate => Glycine. Reaction R00588. No gene is listed for this step.

Entner-Doudoroff pathway, glucose-6P => glyceraldehyde-3P + pyruvate (module M00008, partly present):
1. beta-D-Glucose 6-phosphate => D-Glucono-1,5-lactone 6-phosphate. Reaction R02736. No gene is listed for this step.
2. D-Glucono-1,5-lactone 6-phosphate => 6-Phospho-D-gluconate. D-Glucono-1,5-lactone 6-phosphate + H2O <=> 6-Phospho-D-gluconate (R02035, EC 3.1.1.31). Catalysed by 6-phosphogluconolactonase: BOQ57_15660.
3. 6-Phospho-D-gluconate => 2-Dehydro-3-deoxy-6-phospho-D-gluconate. 6-Phospho-D-gluconate <=> 2-Dehydro-3-deoxy-6-phospho-D-gluconate + H2O (R02036, EC 4.2.1.12). Catalysed by phosphogluconate dehydratase: BOQ57_01335.
4. 2-Dehydro-3-deoxy-6-phospho-D-gluconate <=> D-Glyceraldehyde 3-phosphate + Pyruvate (R05605, EC 4.1.2.14). Catalysed by 2-dehydro-3-deoxyphosphogluconate aldolase / (4S)-4-hydroxy-2-oxoglutarate aldolase: BOQ57_01340.

Further reactions:
  Acetyl-CoA => Malonyl-CoA. ATP + Acetyl-CoA + HCO3- <=> ADP + Orthophosphate + Malonyl-CoA (R00742, EC 6.4.1.2). Catalysed by acetyl-CoA carboxylase, biotin carboxylase subunit: BOQ57_17135; acetyl-CoA carboxylase carboxyl transferase subunit alpha: BOQ57_05775; acetyl-CoA carboxylase carboxyl transferase subunit beta: BOQ57_13720; acetyl-CoA carboxylase biotin carboxyl carrier protein: BOQ57_17130.
  3-Hydroxypropionyl-CoA => Propenoyl-CoA. 3-Hydroxypropionyl-CoA <=> Propenoyl-CoA + H2O (R03045, EC 4.2.1.17). Catalysed by 3-hydroxyacyl-CoA dehydrogenase / enoyl-CoA hydratase / 3-hydroxybutyryl-CoA epimerase: BOQ57_11865; 3-hydroxyacyl-CoA dehydrogenase / enoyl-CoA hydratase / 3-hydroxybutyryl-CoA epimerase / enoyl-CoA isomerase: BOQ57_00555.
  Crotonoyl-CoA <=> (S)-3-Hydroxybutanoyl-CoA. (S)-3-Hydroxybutanoyl-CoA <=> Crotonoyl-CoA + H2O (R03026, EC 4.2.1.17). Catalysed by 3-hydroxyacyl-CoA dehydrogenase / enoyl-CoA hydratase / 3-hydroxybutyryl-CoA epimerase: BOQ57_11865; 3-hydroxyacyl-CoA dehydrogenase / enoyl-CoA hydratase / 3-hydroxybutyryl-CoA epimerase / enoyl-CoA isomerase: BOQ57_00555.
  (S)-3-Hydroxybutanoyl-CoA <=> Acetoacetyl-CoA. (S)-3-Hydroxybutanoyl-CoA + NAD+ <=> Acetoacetyl-CoA + NADH + H+ (R01975, EC 1.1.1.35). Catalysed by 3-hydroxyacyl-CoA dehydrogenase / enoyl-CoA hydratase / 3-hydroxybutyryl-CoA epimerase: BOQ57_11865; 3-hydroxyacyl-CoA dehydrogenase / enoyl-CoA hydratase / 3-hydroxybutyryl-CoA epimerase / enoyl-CoA isomerase: BOQ57_00555.
  Acetoacetyl-CoA <=> Acetyl-CoA. 2 Acetyl-CoA <=> CoA + Acetoacetyl-CoA (R00238, EC 2.3.1.9). Catalysed by acetyl-CoA C-acetyltransferase: BOQ57_11930.
  Acetoacetyl-CoA <=> (R)-3-Hydroxybutanoyl-CoA. (R)-3-Hydroxybutanoyl-CoA + NADP+ <=> Acetoacetyl-CoA + NADPH + H+ (R01977, EC 1.1.1.36). Catalysed by acetoacetyl-CoA reductase: BOQ57_09835, BOQ57_14885.
  Hydrogen peroxide => Oxygen. 2 Hydrogen peroxide <=> Oxygen + 2 H2O (R00009, EC 1.11.1.6). Catalysed by catalase: BOQ57_20825.
  (S)-Malate <=> Pyruvate. (S)-Malate + NAD+ <=> Pyruvate + CO2 + NADH + H+ (R00214, EC 1.1.1.38). Catalysed by malate dehydrogenase (oxaloacetate-decarboxylating): BOQ57_06035, BOQ57_06210, BOQ57_15680.
  Acetate => Acetyl-CoA. ATP + Acetate + CoA <=> AMP + Diphosphate + Acetyl-CoA (R00235, EC 6.2.1.1). Catalysed by acetyl-CoA synthetase: BOQ57_17120.
  Formate + Tetrahydrofolate => 10-Formyltetrahydrofolate. Tetrahydrofolate + Formate + ATP <=> ADP + Orthophosphate + 10-Formyltetrahydrofolate (R00943, EC 6.3.4.3). Catalysed by formate--tetrahydrofolate ligase: BOQ57_07770.
  10-Formyltetrahydrofolate => 5,10-Methenyltetrahydrofolate. 5,10-Methenyltetrahydrofolate + H2O <=> 10-Formyltetrahydrofolate + H+ (R01655, EC 3.5.4.9). Catalysed by methylenetetrahydrofolate dehydrogenase (NADP+) / methenyltetrahydrofolate cyclohydrolase: BOQ57_09100.
  5,10-Methenyltetrahydrofolate => 5,10-Methylenetetrahydrofolate. 5,10-Methylenetetrahydrofolate + NADP+ <=> 5,10-Methenyltetrahydrofolate + NADPH (R01220, EC 1.5.1.5). Catalysed by methylenetetrahydrofolate dehydrogenase (NADP+) / methenyltetrahydrofolate cyclohydrolase: BOQ57_09100.
  5,10-Methylenetetrahydrofolate => 5-Methyltetrahydrofolate. 5-Methyltetrahydrofolate + NAD+ <=> 5,10-Methylenetetrahydrofolate + NADH + H+ (R07168, EC 1.5.1.54). Catalysed by methylenetetrahydrofolate reductase (NADH): BOQ57_20595.
  3-Oxopropanoate => Acetyl-CoA. 3-Oxopropanoate + CoA + NAD+ <=> Acetyl-CoA + CO2 + NADH + H+ (R00705, EC 1.2.1.18, 1.2.1.27). Catalysed by malonate-semialdehyde dehydrogenase (acetylating) / methylmalonate-semialdehyde dehydrogenase: BOQ57_01115, BOQ57_12315.
  3-Oxopropanoate => Acetyl-CoA. 3-Oxopropanoate + CoA + NADP+ <=> Acetyl-CoA + CO2 + NADPH + H+ (R00706, EC 1.2.1.18). Catalysed by malonate-semialdehyde dehydrogenase (acetylating) / methylmalonate-semialdehyde dehydrogenase: BOQ57_01115, BOQ57_12315.
  Oxaloacetate => Phosphoenolpyruvate. ATP + Oxaloacetate <=> ADP + Phosphoenolpyruvate + CO2 (R00341, EC 4.1.1.49). Catalysed by phosphoenolpyruvate carboxykinase (ATP): BOQ57_02735.
  (S)-Malate <=> Pyruvate + CO2. (S)-Malate + NADP+ <=> Pyruvate + CO2 + NADPH + H+ (R00216, EC 1.1.1.40). Catalysed by malate dehydrogenase (oxaloacetate-decarboxylating)(NADP+): BOQ57_21655.
  D-Ribose 5-phosphate <=> 5-Phospho-alpha-D-ribose 1-diphosphate. ATP + D-Ribose 5-phosphate <=> AMP + 5-Phospho-alpha-D-ribose 1-diphosphate (R01049, EC 2.7.6.1). Catalysed by ribose-phosphate pyrophosphokinase: BOQ57_16160.
  Crotonoyl-CoA => Butanoyl-CoA. Butanoyl-CoA + NAD+ <=> Crotonoyl-CoA + NADH + H+ (R01171, EC 1.3.1.44). Catalysed by enoyl-[acyl-carrier protein] reductase / trans-2-enoyl-CoA reductase (NAD+): BOQ57_13465, BOQ57_22020.
  2-Oxoglutarate => Succinyl-CoA. 2-Oxoglutarate + CoA + NAD+ <=> Succinyl-CoA + CO2 + NADH + H+ (R08549, EC 1.2.1.105). Catalysed by 2-oxoglutarate dehydrogenase E1 component: BOQ57_09715; dihydrolipoyl dehydrogenase: BOQ57_20150; 2-oxoglutarate dehydrogenase E2 component (dihydrolipoamide succinyltransferase): BOQ57_09720.
  alpha-D-Glucose 6-phosphate <=> beta-D-Fructose 6-phosphate (R02740, EC 5.3.1.9). Catalysed by glucose-6-phosphate isomerase, archaeal: BOQ57_10540.
  L-Serine => Ammonia + Pyruvate. L-Serine <=> Pyruvate + Ammonia (R00220, EC 4.3.1.17, 4.3.1.19). Catalysed by L-serine dehydratase: BOQ57_11950, BOQ57_11960; threonine dehydratase: BOQ57_21685.
  Ammonia => Carbamoyl phosphate. ATP + Ammonia + HCO3- <=> ADP + Carbamoyl phosphate + H2O (R00150, EC 2.7.2.2). Catalysed by carbamate kinase: BOQ57_11820, BOQ57_21310.
  Formate => CO2. Formate + NAD+ <=> H+ + CO2 + NADH (R00519, EC 1.17.1.9). Catalysed by formate dehydrogenase major subunit: BOQ57_15700; formate dehydrogenase iron-sulfur subunit: BOQ57_15695; formate dehydrogenase subunit gamma: BOQ57_15690.
  D-Gluconic acid => 6-Phospho-D-gluconate. ATP + D-Gluconic acid <=> ADP + 6-Phospho-D-gluconate (R01737, EC 2.7.1.12). Catalysed by gluconokinase: idnK (BOQ57_01330).
  Formaldehyde => Formate. S-Formylglutathione + H2O <=> Formate + Glutathione (R00527, EC 3.1.2.12). Catalysed by S-formylglutathione hydrolase: BOQ57_00935.
  Formaldehyde => Formate. S-(Hydroxymethyl)glutathione + NAD+ <=> S-Formylglutathione + NADH + H+ (R06983, EC 1.1.1.284). Catalysed by S-(hydroxymethyl)glutathione dehydrogenase / alcohol dehydrogenase: BOQ57_00940.

Modules complete in this genome:
  Serine biosynthesis, glycerate-3P => serine (M00020)
  Cysteine biosynthesis, serine => cysteine (M00021)
  Citrate cycle, first carbon oxidation, oxaloacetate => 2-oxoglutarate (M00010)
  Citrate cycle, second carbon oxidation, 2-oxoglutarate => oxaloacetate (M00011)
  Glyoxylate cycle (M00012)
  Glycolysis, core module involving three-carbon compounds (M00002)
  PRPP biosynthesis, ribose-5P => PRPP (M00005)
  Glycolysis (Embden-Meyerhof pathway), glucose => pyruvate (M00001)
  Pentose phosphate pathway, non-oxidative phase, fructose-6P => ribose-5P (M00007)
  Citrate cycle (TCA cycle, Krebs cycle) (M00009)
  Glycine cleavage system (M00621)
  Phosphate acetyltransferase-acetate kinase pathway, acetyl-CoA => acetate (M00579)
  CAM (Crassulacean acid metabolism), dark (M00168)
  Pyruvate oxidation, pyruvate => acetyl-CoA (M00307)
  Methylcitrate cycle (M00982)
